Pathway: Microbial metabolism in diverse environments - Halobacillus litoralis (part 2 of 2)
KEGG pathway hli01120
Organism: Halobacillus litoralis (Prokaryotes > Bacteria > Bacilli > Halobacillus)
The steps and any description are KEGG's general ones. This genome's genes are matched to them by orthology.

[Further reactions]
* 3-Oxopropanoate <=> Acetyl-CoA. 3-Oxopropanoate + CoA + NAD+ <=> Acetyl-CoA + CO2 + NADH + H+ (R00705, EC 1.2.1.18, 1.2.1.27). Catalysed by malonate-semialdehyde dehydrogenase (acetylating) / methylmalonate-semialdehyde dehydrogenase: mmsA (HLI_04730).
* 3-Oxopropanoate <=> Acetyl-CoA. 3-Oxopropanoate + CoA + NADP+ <=> Acetyl-CoA + CO2 + NADPH + H+ (R00706, EC 1.2.1.18). Catalysed by malonate-semialdehyde dehydrogenase (acetylating) / methylmalonate-semialdehyde dehydrogenase: mmsA.
* Oxaloacetate <=> Phosphoenolpyruvate. ATP + Oxaloacetate <=> ADP + Phosphoenolpyruvate + CO2 (R00341, EC 4.1.1.49). Catalysed by phosphoenolpyruvate carboxykinase (ATP): pckA (HLI_17515).
* Ectoine <=> N(alpha)-Acetyl-L-2,4-diaminobutyrate. Ectoine + H2O <=> N(alpha)-Acetyl-L-2,4-diaminobutyrate (R09800, EC 3.5.4.44). Catalysed by ectoine hydrolase: HLI_13335.
* Benzyl alcohol <=> Benzaldehyde. Benzyl alcohol + NAD+ <=> Benzaldehyde + NADH + H+ (R01763, EC 1.1.1.90). Catalysed by aryl-alcohol dehydrogenase: HLI_15560.
* Thiosulfate <=> Tetrathionate. 2 Thiosulfate + Decylubiquinone <=> Tetrathionate + Decylubiquinol (R07177, EC 1.8.5.2). Catalysed by thiosulfate dehydrogenase (quinone) large subunit: HLI_02835.
* Acetaldehyde <=> Acetate. Acetaldehyde + NAD+ + H2O <=> Acetate + NADH + H+ (R00710, EC 1.2.1.3). Catalysed by aldehyde dehydrogenase (NAD+): HLI_06690, HLI_15475, HLI_19650.
* Acetaldehyde <=> Acetate. Acetaldehyde + NADP+ + H2O <=> Acetate + NADPH + H+ (R00711, EC 1.2.1.-). Catalysed by aldehyde dehydrogenase: HLI_13595.
* Glycolaldehyde <=> Glycolate. Glycolaldehyde + NAD+ + H2O <=> Glycolate + NADH + H+ (R01333, EC 1.2.1.21). Catalysed by lactaldehyde dehydrogenase / glycolaldehyde dehydrogenase: HLI_11495.
* Glycolate <=> Glyoxylate. Glycolate + Oxygen <=> Glyoxylate + Hydrogen peroxide (R00475, EC 1.1.3.15). Catalysed by glycolate dehydrogenase FAD-linked subunit: HLI_16240; glycolate dehydrogenase iron-sulfur subunit: HLI_16245.
* Glycolate <=> Glyoxylate. Glycolate + Acceptor <=> Glyoxylate + Reduced acceptor (R00476, EC 1.1.99.14). Catalysed by glycolate dehydrogenase FAD-linked subunit: HLI_16240; glycolate dehydrogenase iron-sulfur subunit: HLI_16245.
* Glycolate <=> Glyoxylate. Glycolate + NAD+ <=> Glyoxylate + NADH + H+ (R00717, EC 1.1.1.26). Catalysed by glyoxylate reductase: HLI_17320.
* Succinate + 2-Hydroxy-2,4-pentadienoate <=> 2-Hydroxy-6-oxonona-2,4-diene-1,9-dioate. 2-Hydroxy-2,4-pentadienoate + Succinate <=> 2-Hydroxy-6-oxonona-2,4-diene-1,9-dioate + H2O (R02603, EC 3.7.1.14). Catalysed by 2-hydroxy-6-oxonona-2,4-dienedioate hydrolase: HLI_13050.
* (S)-Malate <=> Glyoxylate. (S)-Malate + CoA <=> Acetyl-CoA + H2O + Glyoxylate (R00472, EC 2.3.3.9). Catalysed by malate synthase: HLI_08145, HLI_17030.
* Pyruvate <=> Phosphoenolpyruvate. ATP + Pyruvate <=> ADP + Phosphoenolpyruvate (R00200, EC 2.7.1.40). Catalysed by pyruvate kinase: pyk (HLI_17955).
* Pyruvate <=> Acetyl-CoA. Pyruvate + CoA + NAD+ <=> Acetyl-CoA + CO2 + NADH + H+ (R00209, EC 1.2.1.104). Catalysed by pyruvate dehydrogenase E1 component subunit alpha: pdhA (HLI_02580); pyruvate dehydrogenase E1 component subunit beta: HLI_02575; dihydrolipoyl dehydrogenase: lpdA (HLI_02565), lpdA (HLI_19565); pyruvate dehydrogenase E2 component (dihydrolipoyllysine-residue acetyltransferase): HLI_02570.
* Succinate semialdehyde <=> Succinate. Succinate semialdehyde + NAD+ + H2O <=> Succinate + NADH + H+ (R00713, EC 1.2.1.16). Catalysed by succinate-semialdehyde dehydrogenase / glutarate-semialdehyde dehydrogenase: gabD.
* Succinate semialdehyde <=> Succinate. Succinate semialdehyde + NADP+ + H2O <=> Succinate + NADPH + H+ (R00714, EC 1.2.1.16, 1.2.1.79). Catalysed by succinate-semialdehyde dehydrogenase / glutarate-semialdehyde dehydrogenase: gabD.
* (S)-3-Hydroxybutanoyl-CoA <=> Acetoacetyl-CoA. (S)-3-Hydroxybutanoyl-CoA + NADP+ <=> Acetoacetyl-CoA + NADPH + H+ (R01976, EC 1.1.1.157). Catalysed by 3-hydroxybutyryl-CoA dehydrogenase: HLI_06965, HLI_14285.
* L-Glutamate <=> L-Glutamine. 2 L-Glutamate + NADP+ <=> L-Glutamine + 2-Oxoglutarate + NADPH + H+ (R00114, EC 1.4.1.13). Catalysed by glutamate synthase (NADPH) large chain: HLI_12975; glutamate synthase (NADPH) small chain: HLI_12980.
* L-Glutamate <=> 2-Oxoglutarate. L-Glutamate + NAD+ + H2O <=> 2-Oxoglutarate + Ammonia + NADH + H+ (R00243, EC 1.4.1.2). Catalysed by glutamate dehydrogenase: HLI_00350, HLI_08080.
* 2-Oxoglutarate <=> Succinyl-CoA. 2-Oxoglutarate + CoA + NAD+ <=> Succinyl-CoA + CO2 + NADH + H+ (R08549, EC 1.2.1.105). Catalysed by 2-oxoglutarate dehydrogenase E1 component: HLI_05905; dihydrolipoyl dehydrogenase: lpdA; 2-oxoglutarate dehydrogenase E2 component (dihydrolipoamide succinyltransferase): HLI_05900.
* 4-Aminobutanoate <=> Succinate semialdehyde. 4-Aminobutanoate + 2-Oxoglutarate <=> Succinate semialdehyde + L-Glutamate (R01648, EC 2.6.1.19). Catalysed by 4-aminobutyrate aminotransferase: HLI_07395.
* L-Glutamyl-tRNA(Glu) <=> (S)-4-Amino-5-oxopentanoate. L-Glutamyl-tRNA(Glu) + NADPH + H+ <=> (S)-4-Amino-5-oxopentanoate + tRNA(Glu) + NADP+ (R04109, EC 1.2.1.70). Catalysed by glutamyl-tRNA reductase: HLI_18330.
* (S)-4-Amino-5-oxopentanoate <=> 5-Aminolevulinate. 5-Aminolevulinate <=> (S)-4-Amino-5-oxopentanoate (R02272, EC 5.4.3.8). Catalysed by glutamate-1-semialdehyde 2,1-aminomutase: HLI_06225, hemL (HLI_18355).
* 5-Aminolevulinate <=> Porphobilinogen. 2 5-Aminolevulinate <=> Porphobilinogen + 2 H2O (R00036, EC 4.2.1.24). Catalysed by porphobilinogen synthase: HLI_18350.
* Porphobilinogen <=> Hydroxymethylbilane. 4 Porphobilinogen + H2O <=> Hydroxymethylbilane + 4 Ammonia (R00084, EC 2.5.1.61). Catalysed by hydroxymethylbilane synthase: HLI_18340.
* Hydroxymethylbilane <=> Uroporphyrinogen III. Hydroxymethylbilane <=> Uroporphyrinogen III + H2O (R03165, EC 4.2.1.75). Catalysed by uroporphyrinogen-III synthase: HLI_01905, HLI_18345.
* Uroporphyrinogen III <=> Precorrin 2. 2 S-Adenosyl-L-methionine + Uroporphyrinogen III <=> 2 S-Adenosyl-L-homocysteine + Precorrin 2 (R03194, EC 2.1.1.107). Catalysed by uroporphyrin-III C-methyltransferase: cobA (HLI_01920).
* Isocitrate <=> Glyoxylate. Isocitrate <=> Succinate + Glyoxylate (R00479, EC 4.1.3.1). Catalysed by isocitrate/methylisocitrate lyase: HLI_17035.
* 3-Phospho-D-glycerate <=> 3-Phosphonooxypyruvate. 3-Phospho-D-glycerate + NAD+ <=> 3-Phosphonooxypyruvate + NADH + H+ (R01513, EC 1.1.1.95). Catalysed by D-3-phosphoglycerate dehydrogenase / 2-oxoglutarate reductase: HLI_04520, HLI_12160.
* D-Glyceraldehyde 3-phosphate <=> 3-Phospho-D-glycerate. D-Glyceraldehyde 3-phosphate + NADP+ + H2O <=> 3-Phospho-D-glycerate + NADPH + H+ (R01058, EC 1.2.1.9). Catalysed by glyceraldehyde-3-phosphate dehydrogenase (NADP+): HLI_16465.
* Glycerone phosphate <=> Methylglyoxal. Glycerone phosphate <=> Methylglyoxal + Orthophosphate (R01016, EC 4.2.3.3). Catalysed by methylglyoxal synthase: mgsA (HLI_00585).
* D-Ribose 5-phosphate <=> 5-Phospho-alpha-D-ribose 1-diphosphate. ATP + D-Ribose 5-phosphate <=> AMP + 5-Phospho-alpha-D-ribose 1-diphosphate (R01049, EC 2.7.6.1). Catalysed by ribose-phosphate pyrophosphokinase: HLI_11275, HLI_19965.
* Glutaryl-CoA <=> Glutaconyl-1-CoA. Glutaryl-CoA + Acceptor <=> Glutaconyl-1-CoA + Reduced acceptor (R05579, EC 1.3.99.32). Catalysed by glutaryl-CoA dehydrogenase (non-decarboxylating): HLI_20160.
* D-Lysine <=> 6-Amino-2-oxohexanoate. D-Lysine + 2-Oxo acid <=> 6-Amino-2-oxohexanoate + D-Amino acid (R02851, EC 2.6.1.21). Catalysed by D-alanine transaminase: dat (HLI_05665).
* L-Serine <=> O-Acetyl-L-serine. L-Serine + Acetyl-CoA <=> O-Acetyl-L-serine + CoA (R00586, EC 2.3.1.30). Catalysed by serine O-acetyltransferase: cysE (HLI_11005).
* Hydrogen sulfide + O-Acetyl-L-serine <=> Acetate + L-Cysteine. O-Acetyl-L-serine + Hydrogen sulfide <=> L-Cysteine + Acetate (R00897, EC 2.5.1.47). Catalysed by cysteine synthase: cysK (HLI_11155), cysK (HLI_13715), HLI_20985.
* L-Serine <=> 5,10-Methylenetetrahydromethanopterin. L-Serine + 5,6,7,8-Tetrahydromethanopterin <=> 5,10-Methylenetetrahydromethanopterin + Glycine + H2O (R09099, EC 2.1.2.1). Catalysed by glycine hydroxymethyltransferase: HLI_14425.
* 2-Phospho-D-glycerate <=> 3-Phospho-D-glycerate (R01518, EC 5.4.2.11, 5.4.2.12). Catalysed by 2,3-bisphosphoglycerate-dependent phosphoglycerate mutase: HLI_00880; 2,3-bisphosphoglycerate-independent phosphoglycerate mutase: HLI_16920; 2,3-bisphosphoglycerate-dependent phosphoglycerate mutase: HLI_17020.
* alpha-D-Glucose 6-phosphate <=> beta-D-Fructose 6-phosphate (R02740, EC 5.3.1.9). Catalysed by glucose-6-phosphate isomerase: HLI_17430.
* Formate <=> CO2. Formate + NAD+ <=> H+ + CO2 + NADH (R00519, EC 1.17.1.9). Catalysed by formate dehydrogenase major subunit: HLI_03505.
* 2,3-Dihydroxytoluene <=> 2-Hydroxy-6-keto-2,4-heptadienoate. 2,3-Dihydroxytoluene + Oxygen <=> 2-Hydroxy-6-keto-2,4-heptadienoate (R04089, EC 1.13.11.2). Catalysed by catechol 2,3-dioxygenase: HLI_10710.
* S-(Hydroxymethyl)glutathione <=> S-Formylglutathione. S-(Hydroxymethyl)glutathione + NAD+ <=> S-Formylglutathione + NADH + H+ (R06983, EC 1.1.1.284). Catalysed by S-(hydroxymethyl)glutathione dehydrogenase / alcohol dehydrogenase: HLI_04010, HLI_07325.
* D-Gluconic acid <=> 6-Phospho-D-gluconate. ATP + D-Gluconic acid <=> ADP + 6-Phospho-D-gluconate (R01737, EC 2.7.1.12). Catalysed by gluconokinase: HLI_14810.
* 2-Dehydro-3-deoxy-D-gluconate <=> (4S)-4,6-Dihydroxy-2,5-dioxohexanoate. 2-Dehydro-3-deoxy-D-gluconate + NAD+ <=> (4S)-4,6-Dihydroxy-2,5-dioxohexanoate + NADH + H+ (R01542, EC 1.1.1.127). Catalysed by 2-dehydro-3-deoxy-D-gluconate 5-dehydrogenase: kduD (HLI_07975), HLI_12015.
* L-Aspartate 4-semialdehyde <=> (2S,4S)-4-Hydroxy-2,3,4,5-tetrahydrodipicolinate. L-Aspartate 4-semialdehyde + Pyruvate <=> (2S,4S)-4-Hydroxy-2,3,4,5-tetrahydrodipicolinate + H2O (R10147, EC 4.3.3.7). Catalysed by 4-hydroxy-tetrahydrodipicolinate synthase: HLI_01400, HLI_04130, HLI_12830, HLI_19780.
* L-2,4-Diaminobutanoate <=> 1,3-Diaminopropane. L-2,4-Diaminobutanoate <=> 1,3-Diaminopropane + CO2 (R07650, EC 4.1.1.86). Catalysed by L-2,4-diaminobutyrate decarboxylase: HLI_20505.
* 5-Hydroxyectoine <=> (2S,3S)-2-Acetamido-3-hydroxy-4-aminobutyrate. 5-Hydroxyectoine + H2O <=> (2S,3S)-2-Acetamido-3-hydroxy-4-aminobutyrate (R13638, EC 3.5.4.44). Catalysed by ectoine hydrolase: HLI_13335.
* 3-Hydroxypimeloyl-CoA <=> 3-Oxopimeloyl-CoA. 3-Hydroxypimeloyl-CoA + NAD+ <=> 3-Oxopimeloyl-CoA + NADH + H+ (R05305, EC 1.1.1.35). Catalysed by 3-hydroxyacyl-CoA dehydrogenase: HLI_17155.
* 3-Oxopimeloyl-CoA <=> Glutaryl-CoA. 3-Oxopimeloyl-CoA + CoA <=> Glutaryl-CoA + Acetyl-CoA (R05586, EC 2.3.1.16). Catalysed by acetyl-CoA acyltransferase: HLI_13250, HLI_17160.
* Urea <=> HCO3- + Ammonia. Urea + 2 H2O <=> HCO3- + 2 Ammonia (R13420, EC 3.5.1.5). Catalysed by urease subunit alpha: ureC (HLI_15635); urease subunit beta: HLI_15630; urease subunit gamma: HLI_15625.
* Ammonia <=> L-Glutamine. ATP + L-Glutamate + Ammonia <=> ADP + Orthophosphate + L-Glutamine (R00253, EC 6.3.1.2). Catalysed by glutamine synthetase: glnA (HLI_01220), HLI_02995.
* Acrylic acid <=> Acrylamide. Acrylic acid + Ammonia <=> Acrylamide + H2O (R05551, EC 3.5.1.4). Catalysed by amidase: HLI_13530.
* 3'-Phosphoadenylyl sulfate <=> Adenylyl sulfate. 3'-Phosphoadenylyl sulfate + H2O <=> Adenylyl sulfate + Orthophosphate (R00508, EC 3.1.3.7). Catalysed by bifunctional oligoribonuclease and PAP phosphatase NrnA: HLI_17910.
* O-Succinyl-L-homoserine + Hydrogen sulfide <=> L-Homocysteine + Succinate (R01288, EC 2.5.1.48). Catalysed by cystathionine gamma-synthase: HLI_10230, HLI_13345.
* D-Glucose 1-phosphate <=> UDP-glucose. UTP + D-Glucose 1-phosphate <=> Diphosphate + UDP-glucose (R00289, EC 2.7.7.9). Catalysed by UTP--glucose-1-phosphate uridylyltransferase: galU (HLI_15750).
* Ethanol <=> Acetaldehyde. Ethanol + NAD+ <=> Acetaldehyde + NADH + H+ (R00754, EC 1.1.1.1). Catalysed by S-(hydroxymethyl)glutathione dehydrogenase / alcohol dehydrogenase: HLI_04010, HLI_07325.
* D-Fructose 1-phosphate <=> Glycerone phosphate. D-Fructose 1-phosphate <=> Glycerone phosphate + D-Glyceraldehyde (R02568, EC 4.1.2.13). Catalysed by fructose-bisphosphate aldolase, class I: HLI_03495; fructose-bisphosphate aldolase, class II: fba.
* alpha-D-Glucose <=> beta-D-Glucose (R01602, EC 5.1.3.3). Catalysed by aldose 1-epimerase: HLI_16030.
* beta-D-Glucose <=> beta-D-Glucose 6-phosphate. ATP + beta-D-Glucose <=> ADP + beta-D-Glucose 6-phosphate (R01600, EC 2.7.1.2). Catalysed by glucokinase: HLI_14765, HLI_19250.
* alpha-D-Glucose <=> alpha-D-Glucose 6-phosphate. ATP + alpha-D-Glucose <=> ADP + alpha-D-Glucose 6-phosphate (R01786, EC 2.7.1.2). Catalysed by glucokinase: HLI_14765, HLI_19250.
* D-Glucose 1-phosphate <=> alpha-D-Glucose 6-phosphate (R00959, EC 5.4.2.2). Catalysed by phosphoglucomutase: HLI_14945.
* Butanoyl-CoA <=> Crotonoyl-CoA. Butanoyl-CoA + FAD <=> FADH2 + Crotonoyl-CoA (R01175, EC 1.3.8.1). Catalysed by butyryl-CoA dehydrogenase: HLI_14295.
* Benzoyl phosphate <=> Benzoate. Benzoyl phosphate + H2O <=> Benzoate + Orthophosphate (R01421, EC 3.6.1.7). Catalysed by acylphosphatase: HLI_00895.
* D-Glucuronate <=> D-Fructuronate (R01482, EC 5.3.1.12). Catalysed by glucuronate isomerase: HLI_08065.
* L-Homoserine <=> O-Phospho-L-homoserine. ATP + L-Homoserine <=> ADP + O-Phospho-L-homoserine (R01771, EC 2.7.1.39). Catalysed by homoserine kinase: HLI_14910.
* O-Phospho-L-homoserine <=> L-Threonine. O-Phospho-L-homoserine + H2O <=> L-Threonine + Orthophosphate (R01466, EC 4.2.3.1). Catalysed by threonine synthase: HLI_04120, HLI_13330, HLI_14915.
* L-Threonine <=> Glycine. L-Threonine <=> Glycine + Acetaldehyde (R00751, EC 4.1.2.48). Catalysed by threonine aldolase: HLI_12270.
* L-Homoserine <=> L-Aspartate 4-semialdehyde. L-Homoserine + NAD+ <=> L-Aspartate 4-semialdehyde + NADH + H+ (R01773, EC 1.1.1.3). Catalysed by homoserine dehydrogenase: HLI_13355, HLI_14920.
* L-Homoserine <=> L-Aspartate 4-semialdehyde. L-Homoserine + NADP+ <=> L-Aspartate 4-semialdehyde + NADPH + H+ (R01775, EC 1.1.1.3). Catalysed by homoserine dehydrogenase: HLI_13355, HLI_14920.
* L-Homoserine <=> O-Succinyl-L-homoserine. Succinyl-CoA + L-Homoserine <=> CoA + O-Succinyl-L-homoserine (R01777, EC 2.3.1.46). Catalysed by homoserine O-acetyltransferase/O-succinyltransferase: HLI_13810.
* Pectate <=> 4-(4-Deoxy-alpha-D-gluc-4-enuronosyl)-D-galacturonate. Pectate <=> 4-(4-Deoxy-alpha-D-gluc-4-enuronosyl)-D-galacturonate + Pectate (R02361, EC 4.2.2.9). Catalysed by pectate disaccharide-lyase: HLI_08040.
* (S)-Lactaldehyde <=> (S)-Lactate. (S)-Lactaldehyde + NAD+ + H2O <=> (S)-Lactate + NADH + H+ (R01446, EC 1.2.1.22). Catalysed by lactaldehyde dehydrogenase / glycolaldehyde dehydrogenase: HLI_11495.
* (S)-Lactate <=> Pyruvate. (S)-Lactate + NAD+ <=> Pyruvate + NADH + H+ (R00703, EC 1.1.1.27). Catalysed by L-lactate dehydrogenase: HLI_19220.
* 4-Hydroxyphenylacetate <=> 3,4-Dihydroxyphenylacetate. 4-Hydroxyphenylacetate + Oxygen + NADH + H+ <=> 3,4-Dihydroxyphenylacetate + NAD+ + H2O (R02698, EC 1.14.14.9). Catalysed by 4-hydroxyphenylacetate 3-monooxygenase: hpaB (HLI_17040), hpaB (HLI_19760).
* N-Succinyl-LL-2,6-diaminoheptanedioate <=> LL-2,6-Diaminoheptanedioate. N-Succinyl-LL-2,6-diaminoheptanedioate + H2O <=> Succinate + LL-2,6-Diaminoheptanedioate (R02734, EC 3.5.1.18). Catalysed by succinyl-diaminopimelate desuccinylase: HLI_15490, HLI_17610.
* LL-2,6-Diaminoheptanedioate <=> meso-2,6-Diaminoheptanedioate (R02735, EC 5.1.1.7). Catalysed by diaminopimelate epimerase: HLI_03630.
* meso-2,6-Diaminoheptanedioate <=> L-Lysine. meso-2,6-Diaminoheptanedioate <=> L-Lysine + CO2 (R00451, EC 4.1.1.20). Catalysed by diaminopimelate decarboxylase: lysA (HLI_00180).
* D-Fructose <=> D-Fructose 1-phosphate. Protein N(pi)-phospho-L-histidine + D-Fructose <=> Protein histidine + D-Fructose 1-phosphate (R03232, EC 2.7.1.202). Catalysed by fructose PTS system EIIBC or EIIC component: HLI_15845, HLI_16955.
* D-Allose 6-phosphate <=> D-Allulose 6-phosphate (R09030, EC 5.3.1.6). Catalysed by ribose 5-phosphate isomerase B: rpiB.
* 3-Hydroxy-3-(4-methylpent-3-en-1-yl)glutaryl-CoA <=> 7-Methyl-3-oxo-6-octenoyl-CoA. 3-Hydroxy-3-(4-methylpent-3-en-1-yl)glutaryl-CoA <=> 7-Methyl-3-oxo-6-octenoyl-CoA + Acetate (R08090, EC 4.1.3.4). Catalysed by hydroxymethylglutaryl-CoA lyase: HLI_01050.
* 7-Methyl-3-oxo-6-octenoyl-CoA <=> 5-Methylhex-4-enoyl-CoA + Acetyl-CoA. 7-Methyl-3-oxo-6-octenoyl-CoA + CoA <=> 5-Methylhex-4-enoyl-CoA + Acetyl-CoA (R08091, EC 2.3.1.16). Catalysed by acetyl-CoA acyltransferase: HLI_13250, HLI_17160.
* 5-Methyl-3-oxo-4-hexenoyl-CoA <=> 3-Methylcrotonyl-CoA. 5-Methyl-3-oxo-4-hexenoyl-CoA + CoA <=> 3-Methylcrotonyl-CoA + Acetyl-CoA (R08095, EC 2.3.1.16). Catalysed by acetyl-CoA acyltransferase: HLI_13250, HLI_17160.
* 2,3,4,5-Tetrahydrodipicolinate <=> (2S,4S)-4-Hydroxy-2,3,4,5-tetrahydrodipicolinate. 2,3,4,5-Tetrahydrodipicolinate + NAD+ + H2O <=> (2S,4S)-4-Hydroxy-2,3,4,5-tetrahydrodipicolinate + NADH + H+ (R04198, EC 1.17.1.8). Catalysed by 4-hydroxy-tetrahydrodipicolinate reductase: HLI_00580.
* 2,3,4,5-Tetrahydrodipicolinate <=> (2S,4S)-4-Hydroxy-2,3,4,5-tetrahydrodipicolinate. 2,3,4,5-Tetrahydrodipicolinate + NADP+ + H2O <=> (2S,4S)-4-Hydroxy-2,3,4,5-tetrahydrodipicolinate + NADPH + H+ (R04199, EC 1.17.1.8). Catalysed by 4-hydroxy-tetrahydrodipicolinate reductase: HLI_00580.
* N-Succinyl-LL-2,6-diaminoheptanedioate <=> N-Succinyl-2-L-amino-6-oxoheptanedioate. N-Succinyl-LL-2,6-diaminoheptanedioate + 2-Oxoglutarate <=> N-Succinyl-2-L-amino-6-oxoheptanedioate + L-Glutamate (R04475, EC 2.6.1.17). Catalysed by acetylornithine/N-succinyldiaminopimelate aminotransferase: HLI_13475.
* 3-Sulfocatechol <=> 2-Hydroxymuconate. 3-Sulfocatechol + Oxygen + H2O <=> 2-Hydroxymuconate + Sulfite (R07795, EC 1.13.11.2). Catalysed by catechol 2,3-dioxygenase: HLI_10710.
* Chloroacetaldehyde <=> Chloroacetic acid. Chloroacetaldehyde + NAD+ + H2O <=> Chloroacetic acid + NADH + H+ (R05286, EC 1.2.1.3). Catalysed by aldehyde dehydrogenase (NAD+): HLI_06690, HLI_15475, HLI_19650.
* Chloroacetic acid <=> Glycolate. Chloroacetic acid + H2O <=> Glycolate + Hydrochloric acid (R05287, EC 3.8.1.2). Catalysed by 2-haloacid dehalogenase: HLI_16690.
* trans-3-Chloro-2-propene-1-ol <=> trans-3-Chloroallyl aldehyde. trans-3-Chloro-2-propene-1-ol + NAD+ <=> trans-3-Chloroallyl aldehyde + NADH + H+ (R05233, EC 1.1.1.1). Catalysed by S-(hydroxymethyl)glutathione dehydrogenase / alcohol dehydrogenase: HLI_04010, HLI_07325.
* trans-3-Chloroallyl aldehyde <=> trans-3-Chloroacrylic acid. trans-3-Chloroallyl aldehyde + H2O <=> trans-3-Chloroacrylic acid + 2 H+ (R05237, EC 1.2.1.3). Catalysed by aldehyde dehydrogenase (NAD+): HLI_06690, HLI_15475, HLI_19650.
* cis-3-Chloro-2-propene-1-ol <=> cis-3-Chloroallyl aldehyde. cis-3-Chloro-2-propene-1-ol + NAD+ <=> cis-3-Chloroallyl aldehyde + NADH + H+ (R05234, EC 1.1.1.1). Catalysed by S-(hydroxymethyl)glutathione dehydrogenase / alcohol dehydrogenase: HLI_04010, HLI_07325.
* cis-3-Chloroallyl aldehyde <=> cis-3-Chloroacrylic acid. cis-3-Chloroallyl aldehyde + H2O <=> cis-3-Chloroacrylic acid + 2 H+ (R05238, EC 1.2.1.3). Catalysed by aldehyde dehydrogenase (NAD+): HLI_06690, HLI_15475, HLI_19650.
* 3-Vinylcatechol <=> 2-Hydroxy-6-oxoocta-2,4,7-trienoate. 3-Vinylcatechol + Oxygen <=> 2-Hydroxy-6-oxoocta-2,4,7-trienoate (R05404, EC 1.13.11.2). Catalysed by catechol 2,3-dioxygenase: HLI_10710.
* Benzoylacetyl-CoA <=> Benzoyl-CoA. Benzoylacetyl-CoA + CoA <=> Benzoyl-CoA + Acetyl-CoA (R05506, EC 2.3.1.16). Catalysed by acetyl-CoA acyltransferase: HLI_13250, HLI_17160.
* 4-Chlorocatechol <=> 5-Chloro-2-hydroxymuconic semialdehyde. 4-Chlorocatechol + Oxygen <=> 5-Chloro-2-hydroxymuconic semialdehyde (R05406, EC 1.13.11.2). Catalysed by catechol 2,3-dioxygenase: HLI_10710.
* D-Mannonate <=> 2-Dehydro-3-deoxy-D-gluconate. D-Mannonate <=> 2-Dehydro-3-deoxy-D-gluconate + H2O (R05606, EC 4.2.1.8). Catalysed by mannonate dehydratase: uxuA (HLI_12605).
* 1-Hydroxymethylnaphthalene <=> 1-Naphthaldehyde. 1-Hydroxymethylnaphthalene + NAD+ <=> 1-Naphthaldehyde + NADH + H+ (R06917, EC 1.1.1.1). Catalysed by S-(hydroxymethyl)glutathione dehydrogenase / alcohol dehydrogenase: HLI_04010, HLI_07325.
* (2-Naphthyl)methanol <=> 2-Naphthaldehyde. (2-Naphthyl)methanol + NAD+ <=> 2-Naphthaldehyde + NADH + H+ (R06927, EC 1.1.1.1). Catalysed by S-(hydroxymethyl)glutathione dehydrogenase / alcohol dehydrogenase: HLI_04010, HLI_07325.
* 2-Phenylacetamide <=> Phenylacetic acid. 2-Phenylacetamide + H2O <=> Phenylacetic acid + Ammonia (R02540, EC 3.5.1.4). Catalysed by amidase: HLI_13530.
* Benzamide <=> Benzoate. Benzamide + H2O <=> Benzoate + Ammonia (R05590, EC 3.5.1.4). Catalysed by amidase: HLI_13530.
* L-Fucose <=> L-Fucono-1,5-lactone. L-Fucose + NAD+ <=> L-Fucono-1,5-lactone + NADH + H+ (R08926, EC 1.1.1.122). Catalysed by D-threo-aldose 1-dehydrogenase: HLI_12635.
* scyllo-Inositol <=> 2,4,6/3,5-Pentahydroxycyclohexanone. scyllo-Inositol + NADP+ <=> 2,4,6/3,5-Pentahydroxycyclohexanone + NADPH + H+ (R09954, EC 1.1.1.-). Catalysed by scyllo-inositol 2-dehydrogenase (NADP+): HLI_13375.
* Methanesulfonic acid <=> Sulfite. Methanesulfonic acid + Reduced FMN + Oxygen <=> FMN + Sulfite + H2O + Formaldehyde (R10206, EC 1.14.14.34, 1.14.14.5). Catalysed by FMN reductase: HLI_09775.
* 3,24-Dioxocholest-4-en-26-oyl-CoA <=> 3-Oxochol-4-en-24-oyl-CoA. 3,24-Dioxocholest-4-en-26-oyl-CoA + CoA <=> 3-Oxochol-4-en-24-oyl-CoA + Propanoyl-CoA (R13467, EC 2.3.1.16). Catalysed by acetyl-CoA acyltransferase: HLI_13250, HLI_17160.
* 3,22-Dioxochol-4-en-24-oyl-CoA <=> 3-Oxopregnene-20-carboxyl-CoA. 3,22-Dioxochol-4-en-24-oyl-CoA + CoA <=> 3-Oxopregnene-20-carboxyl-CoA + Acetyl-CoA (R13471, EC 2.3.1.16). Catalysed by acetyl-CoA acyltransferase: HLI_13250, HLI_17160.
* 3-[(3aS,4S,5R,7aS)-5-Hydroxy-7a-methyl-1-oxooctahydro-1H-inden-4-yl]-3-oxopropanoyl-CoA <=> (3aS,4S,5R,7aS)-5-Hydroxy-7a-methyl-1-oxooctahydro-1H-indene-4-carboxyl-CoA + Acetyl-CoA. 3-[(3aS,4S,5R,7aS)-5-Hydroxy-7a-methyl-1-oxooctahydro-1H-inden-4-yl]-3-oxopropanoyl-CoA + CoA <=> (3aS,4S,5R,7aS)-5-Hydroxy-7a-methyl-1-oxooctahydro-1H-indene-4-carboxyl-CoA + Acetyl-CoA (R13479, EC 2.3.1.16). Catalysed by acetyl-CoA acyltransferase: HLI_13250, HLI_17160.
* 9-Carboxy-6-methyl-3,7-dioxononanoyl-CoA <=> 7-Carboxy-4-methyl-5-oxoheptanoyl-CoA. 9-Carboxy-6-methyl-3,7-dioxononanoyl-CoA + CoA <=> 7-Carboxy-4-methyl-5-oxoheptanoyl-CoA + Acetyl-CoA (R13483, EC 2.3.1.16). Catalysed by acetyl-CoA acyltransferase: HLI_13250, HLI_17160.

[Other genes on the map]
* HLI_07970: 5-dehydro-4-deoxy-D-glucuronate isomerase [K01815; EC 5.3.1.17]

[Modules complete in this genome]
* Ectoine biosynthesis, aspartate => ectoine (M00033)
* Formaldehyde assimilation, ribulose monophosphate pathway (M00345)
* Pentose phosphate pathway, non-oxidative phase, fructose-6P => ribose-5P (M00007)
* Assimilatory sulfate reduction, sulfate => H2S (M00176)
* Galacturonate degradation, bacteria, galacturonate => pyruvate + glyceraldehyde-3P (M00631)
* Phosphate acetyltransferase-acetate kinase pathway, acetyl-CoA => acetate (M00579)
* Pentose phosphate pathway, archaea, fructose-6P => ribose-5P (M00580)
* CAM (Crassulacean acid metabolism), dark (M00168)
